Dioxin degradation in Sphingomonas sp. Leaf357
Subsystem of Sphingomonas_sp__Leaf357_SEED_model (roschlec/phdproject), a genome-scale metabolic model of Sphingomonas sp. Leaf357. It holds 4 reactions and 5 genes.
The model file names no subsystems; reactions are grouped by the subsystem or pathway that their identifiers have in BiGG, VMH, KEGG or MetaCyc, so a group may be only a fragment of its pathway.

reaction | equation | compartment | EC | gene rule | PMID
rxn03734_c0: rxn03734 | NADH + O2 + H+ + Dibenzofuran <=> NAD + 2,2',3-Trihydroxybiphenyl | cytosol_0 | 1.14.12.- | fig|1736350.4.peg.2550 | -
rxn00589_c0: salicylate NADH oxygen oxidoreductase 1 hydroxylating decarboxylating | NADH + O2 + 2 H+ + SALC => H2O + NAD + CO2 + Catechol | cytosol_0 | 1.14.13.1 | fig|1736350.4.peg.2339 or fig|1736350.4.peg.2563 or fig|1736350.4.peg.2181 or fig|1736350.4.peg.1532 | -
rxn03714_c0: 9H carbazole NADH oxygen oxidoreductase 2 3 hydroxylating | NADH + O2 + H+ + Carbazole <=> NAD + 2'-Aminobiphenyl-2,3-diol | cytosol_0 | 1.14.12.22 | fig|1736350.4.peg.2550 | -
rxn03739_c0: rxn03739 | NADH + O2 + Dibenzo-p-dioxin <=> NAD + 2,2',3-Trihydroxydiphenylether | cytosol_0 | 1.14.12.- | fig|1736350.4.peg.2550 | -